Reactions with no subsystem in an organism or community that the file does not name (part 42 of 106)
Subsystem of modelKMX_Hemoglobin (edkerk/pcSecYeastSpecies), a genome-scale metabolic model of an organism or community that the file does not name. It holds 17128 reactions and 738 genes.

8775. KLMA 10548 OG M1 M8 GLNG Golgi N linked glycosylation II sec MPOLI complex
   3 GDP-alpha-D-mannose[Golgi] + KLMA 10548 OG M1 M8 GNG G1[Golgi] -> 3 GDP[Golgi] + KLMA 10548 OG M1 M8 GNG G2[Golgi]  (Golgi)

8776. KLMA 10548 OG M1 M8 GLNG Golgi N linked glycosylation III sec MPoLII complex
   23.4 GDP-alpha-D-mannose[Golgi] + KLMA 10548 OG M1 M8 GNG G2[Golgi] -> 23.4 GDP[Golgi] + KLMA 10548 OG M1 M8 GNG G3[Golgi]  (Golgi)

8777. KLMA 10548 OG M1 M8 GLNG Golgi N linked glycosylation II sec Mnn1p Mnn2p Mnn5p complex
   3 GDP-alpha-D-mannose[Golgi] + KLMA 10548 OG M1 M8 GNG G3[Golgi] -> 3 GDP[Golgi] + KLMA 10548 OG M1 M8 GNG G4[Golgi]  (Golgi)

8778. KLMA 10548 OG M1 M8 GNG G4 GLOG Golgi O linked manosylation I sec Kre2p ktr1p ktr3p complex
   3 GDP-alpha-D-mannose[Golgi] + KLMA 10548 OG M1 M8 GNG G4[Golgi] -> 3 GDP[Golgi] + KLMA 10548 OG M1 M8 GNG G4 GOG G1[Golgi]  (Golgi)

8779. KLMA 10548 OG M1 M8 GNG G4 GLOG Golgi O linked manosylation II sec Mnn1p complex
   2 GDP-alpha-D-mannose[Golgi] + KLMA 10548 OG M1 M8 GNG G4 GOG G1[Golgi] -> 2 GDP[Golgi] + KLMA 10548 OG M1 M8 GNG G4 GOG G2[Golgi]  (Golgi)

8780. KLMA_10548_OG_M1_M8_GNG_G4_GOG_G2 Mature
   KLMA 10548 OG M1 M8 GNG G4 GOG G2[Golgi] -> KLMA 10548 OG M1 M8 GNG G4 GOG G2 mature[Golgi]  (Golgi)

8781. KLMA_10618_ERAD2B
   KLMA_10618_misf -> KLMA_10618_misf_G1  (endoplasmic reticulum)

8782. KLMA_10618_ER no real function3
   KLMA_10618_misf_G1 -> KLMA_10618_misf_G2  (endoplasmic reticulum)

8783. KLMA_10618_ER no real function4
   KLMA_10618_misf_G2 -> KLMA_10618_misf_G3  (endoplasmic reticulum)

8784. KLMA 10618 GPImisfoldII
   KLMA_10618_misf_G3 -> KLMA_10618_misf_G4  (endoplasmic reticulum)

8785. KLMA 10618 sec Cue1p Ubc6p Ubc7p Hrd1p Hrd3p Der1p complex
   KLMA_10618_misf_G4 -> KLMA_10618_misf_G5  (endoplasmic reticulum)

8786. KLMA_10618_ERADM2_sec_Cue1p_Ubc6p_Ubc7p_Doa10p_complex
   KLMA_10618_misf_G4 -> KLMA_10618_misf_G5  (endoplasmic reticulum)

8787. KLMA 10618 ERAD sec Dsk2p Rad23p Uba1p complex
   KLMA 10618 misf G6 -> KLMA 10618 misfolding  (cytoplasm)

8788. KLMA_10618_degradation_misfolding_c
   KLMA 10618 misfolding -> KLMA 10618 subunit  (cytoplasm)

8789. r_KLMA_10618_subunit_degradation
   192 ATP + 192 H2O + KLMA 10618 subunit -> 192 H+ + 192 ADP + 192 phosphate + 8 L-glycine + 11 L-serine + 9 L-glutamate + 11 L-glutamine + 4 L-aspartate + 6 L-alanine + 7 L-asparagine + 2 L-arginine + 10 L-threonine + L-cysteine + 3 L-tryptophan + L-methionine + 16 L-leucine + 9 L-valine + 9 L-isoleucine + 17 L-lysine + L-proline + 2 L-histidine + 13 L-phenylalanine + 9 L-tyrosine  (cytoplasm)

8790. KLMA_10618_cycle_accumulation
   KLMA_10618_misf -> KLMA_10618_misf2  (endoplasmic reticulum)

8791. KLMA_10618 Mature
   KLMA_10618[Golgi] -> KLMA 10618 mature[Golgi]  (Golgi)

8792. KLMA_10706 folding into n
   KLMA 10706 peptide -> KLMA 10706 folding  (nucleus)

8793. KLMA_10706 Misfolding
   KLMA 10706 folding -> KLMA 10706 misfolding  (nucleus)

8794. KLMA_10706 Misfolding
   KLMA 10706 misfolding -> KLMA 10706 subunit  (nucleus)

8795. Mach_proteasome_complex_formation
   KLMA 10585 folding [cytoplasm] + KLMA 10706 folding [nucleus] + KLMA 30059 folding [cytoplasm] + KLMA 10531 folding [cytoplasm] + KLMA 70365 folding [cytoplasm] + KLMA 80402 folding [nucleus] + KLMA 50157 folding [cytoplasm] + KLMA 50143 folding [cytoplasm] + KLMA 80401 folding [cytoplasm] + KLMA 30466 folding [cytoplasm] + KLMA 10286 folding [cytoplasm] + KLMA 30184 folding [cytoplasm] + KLMA 70422 folding [cytoplasm] + KLMA 40609 folding [cytoplasm] + KLMA 30469 folding [cytoplasm] + KLMA 50418 folding [cytoplasm] + KLMA 20656 folding [cytoplasm] + KLMA 70234 folding [cytoplasm] + KLMA 60430 folding [cytoplasm] + KLMA 30478 folding [cytoplasm] + KLMA 10631 folding [cytoplasm] + KLMA 60411 folding [cytoplasm] + KLMA 70440 folding [cytoplasm] + KLMA 40493 folding [cytoplasm] + KLMA 20084 folding [cytoplasm] + KLMA 80354 folding [cytoplasm] + KLMA 40435 folding [nucleus] + KLMA 30649 folding [cytoplasm] + KLMA 20540 folding [cytoplasm] + KLMA 20661 folding [cytoplasm] + KLMA 70092 folding [cytoplasm] + KLMA 70322 folding [cytoplasm] + KLMA 10507 folding [cytoplasm] + KLMA 60407 folding [cytoplasm] + KLMA 20112 folding [cytoplasm] + KLMA 20340 folding [cytoplasm] + KLMA 30594 folding [cytoplasm] + KLMA 70315 folding [cytoplasm] + KLMA 60008 folding [cytoplasm] + KLMA 20443 folding [nucleus] + KLMA 20031 folding [cytoplasm] + KLMA 30128 folding [nucleus] -> Mach_proteasome_complex[c] [cytoplasm]

8796. KLMA_10751_ERAD2B
   KLMA_10751_misf -> KLMA_10751_misf_G1  (endoplasmic reticulum)

8797. KLMA_10751_ER no real function3
   KLMA_10751_misf_G1 -> KLMA_10751_misf_G2  (endoplasmic reticulum)

8798. KLMA_10751_ER no real function4
   KLMA_10751_misf_G2 -> KLMA_10751_misf_G3  (endoplasmic reticulum)

8799. KLMA 10751 GPImisfoldII
   KLMA_10751_misf_G3 -> KLMA_10751_misf_G4  (endoplasmic reticulum)

8800. KLMA 10751 sec Cue1p Ubc6p Ubc7p Hrd1p Hrd3p Der1p complex
   KLMA_10751_misf_G4 -> KLMA_10751_misf_G5  (endoplasmic reticulum)

8801. KLMA_10751_ERADM2_sec_Cue1p_Ubc6p_Ubc7p_Doa10p_complex
   KLMA_10751_misf_G4 -> KLMA_10751_misf_G5  (endoplasmic reticulum)

8802. KLMA 10751 ERAD sec Dsk2p Rad23p Uba1p complex
   KLMA 10751 misf G6 -> KLMA 10751 misfolding  (cytoplasm)

8803. KLMA_10751_degradation_misfolding_c
   KLMA 10751 misfolding -> KLMA 10751 subunit  (cytoplasm)

8804. r_KLMA_10751_subunit_degradation
   218 ATP + 218 H2O + KLMA 10751 subunit -> 218 H+ + 218 ADP + 218 phosphate + 11 L-glycine + 15 L-serine + 6 L-glutamate + 6 L-glutamine + 6 L-aspartate + 7 L-alanine + 4 L-asparagine + 7 L-arginine + 7 L-threonine + 7 L-tryptophan + 5 L-methionine + 25 L-leucine + 10 L-valine + 16 L-isoleucine + 8 L-lysine + 3 L-proline + 5 L-histidine + 9 L-phenylalanine + 12 L-tyrosine  (cytoplasm)

8805. KLMA_10751_cycle_accumulation
   KLMA_10751_misf -> KLMA_10751_misf2  (endoplasmic reticulum)

8806. KLMA_10751 Mature
   KLMA_10751[Golgi] -> KLMA 10751 mature[Golgi]  (Golgi)

8807. KLMA_10779_ERAD2B
   KLMA_10779_misf -> KLMA_10779_misf_G1  (endoplasmic reticulum)

8808. KLMA_10779_ER no real function3
   KLMA_10779_misf_G1 -> KLMA_10779_misf_G2  (endoplasmic reticulum)

8809. KLMA_10779_ER no real function4
   KLMA_10779_misf_G2 -> KLMA_10779_misf_G3  (endoplasmic reticulum)

8810. KLMA 10779 GPImisfoldII
   KLMA_10779_misf_G3 -> KLMA_10779_misf_G4  (endoplasmic reticulum)

8811. KLMA_10779_Survaliancecplx formation of misfoled protein_Yos9p_Hrd3p_Hrd1p_Usa1p_Der1p
   KLMA_10779_misf_G4 -> KLMA_10779_misf_G5  (endoplasmic reticulum)

8812. KLMA 10779 ERAD sec Dsk2p Rad23p Uba1p complex
   KLMA 10779 misf G6 -> KLMA 10779 misfolding  (cytoplasm)

8813. KLMA_10779_degradation_misfolding_c
   KLMA 10779 misfolding -> KLMA 10779 subunit  (cytoplasm)

8814. r_KLMA_10779_subunit_degradation
   3060 ATP + 3060 H2O + KLMA 10779 subunit -> 3060 H+ + 3060 ADP + 3060 phosphate + 90 L-glycine + 305 L-serine + 204 L-glutamate + 133 L-glutamine + 128 L-aspartate + 139 L-alanine + 155 L-asparagine + 63 L-arginine + 131 L-threonine + L-cysteine + 14 L-tryptophan + 30 L-methionine + 159 L-leucine + 158 L-valine + 112 L-isoleucine + 140 L-lysine + 212 L-proline + 66 L-histidine + 54 L-phenylalanine + 61 L-tyrosine  (cytoplasm)

8815. KLMA_10779_cycle_accumulation
   KLMA_10779_misf -> KLMA_10779_misf2  (endoplasmic reticulum)

8816. KLMA_10779 Mature
   KLMA_10779[Golgi] -> KLMA 10779 mature[Golgi]  (Golgi)

8817. KLMA_10793_ERAD2B
   KLMA_10793_misf -> KLMA_10793_misf_G1  (endoplasmic reticulum)

8818. KLMA_10793_ER no real function3
   KLMA_10793_misf_G1 -> KLMA_10793_misf_G2  (endoplasmic reticulum)

8819. KLMA_10793_ER no real function4
   KLMA_10793_misf_G2 -> KLMA_10793_misf_G3  (endoplasmic reticulum)

8820. KLMA 10793 GPImisfoldII
   KLMA_10793_misf_G3 -> KLMA_10793_misf_G4  (endoplasmic reticulum)

8821. KLMA 10793 sec Cue1p Ubc6p Ubc7p Hrd1p Hrd3p Der1p complex
   KLMA_10793_misf_G4 -> KLMA_10793_misf_G5  (endoplasmic reticulum)

8822. KLMA_10793_ERADM2_sec_Cue1p_Ubc6p_Ubc7p_Doa10p_complex
   KLMA_10793_misf_G4 -> KLMA_10793_misf_G5  (endoplasmic reticulum)

8823. KLMA 10793 ERAD sec Dsk2p Rad23p Uba1p complex
   KLMA 10793 misf G6 -> KLMA 10793 misfolding  (cytoplasm)

8824. KLMA_10793_degradation_misfolding_c
   KLMA 10793 misfolding -> KLMA 10793 subunit  (cytoplasm)

8825. r_KLMA_10793_subunit_degradation
   319 ATP + 319 H2O + KLMA 10793 subunit -> 319 H+ + 319 ADP + 319 phosphate + 12 L-glycine + 19 L-serine + 11 L-glutamate + 9 L-glutamine + 10 L-aspartate + 15 L-alanine + 8 L-asparagine + 11 L-arginine + 7 L-threonine + 4 L-cysteine + 4 L-tryptophan + 4 L-methionine + 32 L-leucine + 14 L-valine + 13 L-isoleucine + 25 L-lysine + 15 L-proline + 5 L-histidine + 15 L-phenylalanine + 14 L-tyrosine  (cytoplasm)

8826. KLMA_10793_cycle_accumulation
   KLMA_10793_misf -> KLMA_10793_misf2  (endoplasmic reticulum)

8827. KLMA_10793 Mature
   KLMA_10793[Golgi] -> KLMA 10793 mature[Golgi]  (Golgi)

8828. KLMA 20068 OG M1 M9 ERAD2B
   KLMA_20068_OG_M1_M9_misf -> KLMA_20068_OG_M1_M9_misf_G1  (endoplasmic reticulum)

8829. KLMA 20068 OG M1 M9 GPImisfoldII
   KLMA_20068_OG_M1_M9_misf_G3 -> KLMA_20068_OG_M1_M9_misf_G4  (endoplasmic reticulum)

8830. KLMA 20068 OG M1 M9 sec Cue1p Ubc6p Ubc7p Hrd1p Hrd3p Der1p complex
   KLMA_20068_OG_M1_M9_misf_G4 -> KLMA_20068_OG_M1_M9_misf_G5  (endoplasmic reticulum)

8831. KLMA 20068 OG M1 M9 ERADM2 sec Cue1p Ubc6p Ubc7p Doa10p complex
   KLMA_20068_OG_M1_M9_misf_G4 -> KLMA_20068_OG_M1_M9_misf_G5  (endoplasmic reticulum)

8832. KLMA_20068_degradation_misfolding_c
   KLMA 20068 misfolding -> KLMA 20068 subunit  (cytoplasm)

8833. r_KLMA_20068_subunit_degradation
   234 ATP + 234 H2O + KLMA 20068 subunit -> 234 H+ + 234 ADP + 234 phosphate + 12 L-glycine + 23 L-serine + 14 L-glutamate + 9 L-glutamine + 10 L-aspartate + 10 L-alanine + 12 L-asparagine + 15 L-arginine + 9 L-threonine + 2 L-tryptophan + 7 L-methionine + 11 L-leucine + 10 L-valine + 5 L-isoleucine + 10 L-lysine + 12 L-proline + 3 L-histidine + 3 L-phenylalanine + 4 L-tyrosine  (cytoplasm)

8834. KLMA 20068 OG M1 M9 cycle accumulation
   KLMA_20068_OG_M1_M9_misf -> KLMA_20068_OG_M1_M9_misf2  (endoplasmic reticulum)

8835. KLMA 20068 OG M1 M8 GLNG Golgi N linked glycosylation I sec Och1p complex
   3 GDP-alpha-D-mannose[Golgi] + KLMA 20068 OG M1 M8[Golgi] -> 3 GDP[Golgi] + KLMA 20068 OG M1 M8 GNG G1[Golgi]  (Golgi)

8836. KLMA 20068 OG M1 M8 GLNG Golgi N linked glycosylation II sec MPOLI complex
   3 GDP-alpha-D-mannose[Golgi] + KLMA 20068 OG M1 M8 GNG G1[Golgi] -> 3 GDP[Golgi] + KLMA 20068 OG M1 M8 GNG G2[Golgi]  (Golgi)

8837. KLMA 20068 OG M1 M8 GLNG Golgi N linked glycosylation III sec MPoLII complex
   23.4 GDP-alpha-D-mannose[Golgi] + KLMA 20068 OG M1 M8 GNG G2[Golgi] -> 23.4 GDP[Golgi] + KLMA 20068 OG M1 M8 GNG G3[Golgi]  (Golgi)

8838. KLMA 20068 OG M1 M8 GLNG Golgi N linked glycosylation II sec Mnn1p Mnn2p Mnn5p complex
   3 GDP-alpha-D-mannose[Golgi] + KLMA 20068 OG M1 M8 GNG G3[Golgi] -> 3 GDP[Golgi] + KLMA 20068 OG M1 M8 GNG G4[Golgi]  (Golgi)

8839. KLMA 20068 OG M1 M8 GNG G4 GLOG Golgi O linked manosylation I sec Kre2p ktr1p ktr3p complex
   3 GDP-alpha-D-mannose[Golgi] + KLMA 20068 OG M1 M8 GNG G4[Golgi] -> 3 GDP[Golgi] + KLMA 20068 OG M1 M8 GNG G4 GOG G1[Golgi]  (Golgi)

8840. KLMA 20068 OG M1 M8 GNG G4 GLOG Golgi O linked manosylation II sec Mnn1p complex
   2 GDP-alpha-D-mannose[Golgi] + KLMA 20068 OG M1 M8 GNG G4 GOG G1[Golgi] -> 2 GDP[Golgi] + KLMA 20068 OG M1 M8 GNG G4 GOG G2[Golgi]  (Golgi)

8841. KLMA_20068_OG_M1_M8_GNG_G4_GOG_G2 Mature
   KLMA 20068 OG M1 M8 GNG G4 GOG G2[Golgi] -> KLMA 20068 OG M1 M8 GNG G4 GOG G2 mature[Golgi]  (Golgi)

8842. KLMA_20068_OG_M1_M8_GNG_G4_GOG_G2_mature_GLER3_final demand
   KLMA_20068_mature -> KLMA_20068_folding  (endoplasmic reticulum)

8843. KLMA 20353 M9 ERAD2B
   KLMA_20353_M9_misf -> KLMA_20353_M9_misf_G1  (endoplasmic reticulum)

8844. KLMA 20353 M9 GPImisfoldII
   KLMA_20353_M9_misf_G3 -> KLMA_20353_M9_misf_G4  (endoplasmic reticulum)

8845. KLMA_20353_M9_Survaliancecplx formation of misfoled protein_Yos9p_Hrd3p_Hrd1p_Usa1p_Der1p
   KLMA_20353_M9_misf_G4 -> KLMA_20353_M9_misf_G5  (endoplasmic reticulum)

8846. KLMA_20353_degradation_misfolding_c
   KLMA 20353 misfolding -> KLMA 20353 subunit  (cytoplasm)

8847. r_KLMA_20353_subunit_degradation
   509 ATP + 509 H2O + KLMA 20353 subunit -> 509 H+ + 509 ADP + 509 phosphate + 10 L-glycine + 30 L-serine + 46 L-glutamate + 15 L-glutamine + 29 L-aspartate + 19 L-alanine + 30 L-asparagine + 16 L-arginine + 12 L-threonine + 4 L-cysteine + 5 L-tryptophan + 4 L-methionine + 35 L-leucine + 27 L-valine + 29 L-isoleucine + 32 L-lysine + 14 L-proline + 7 L-histidine + 19 L-phenylalanine + 10 L-tyrosine  (cytoplasm)

8848. KLMA 20353 M9 cycle accumulation
   KLMA_20353_M9_misf -> KLMA_20353_M9_misf2  (endoplasmic reticulum)

8849. KLMA 20353 M8 GLNG Golgi N linked glycosylation I sec Och1p complex
   GDP-alpha-D-mannose[Golgi] + KLMA 20353 M8[Golgi] -> GDP[Golgi] + KLMA 20353 M8 GNG G1[Golgi]  (Golgi)

8850. KLMA 20353 M8 GLNG Golgi N linked glycosylation II sec MPOLI complex
   GDP-alpha-D-mannose[Golgi] + KLMA 20353 M8 GNG G1[Golgi] -> GDP[Golgi] + KLMA 20353 M8 GNG G2[Golgi]  (Golgi)

8851. KLMA 20353 M8 GLNG Golgi N linked glycosylation III sec MPoLII complex
   7.8 GDP-alpha-D-mannose[Golgi] + KLMA 20353 M8 GNG G2[Golgi] -> 7.8 GDP[Golgi] + KLMA 20353 M8 GNG G3[Golgi]  (Golgi)

8852. KLMA 20353 M8 GLNG Golgi N linked glycosylation II sec Mnn1p Mnn2p Mnn5p complex
   GDP-alpha-D-mannose[Golgi] + KLMA 20353 M8 GNG G3[Golgi] -> GDP[Golgi] + KLMA 20353 M8 GNG G4[Golgi]  (Golgi)

8853. KLMA_20353_M8_GNG_G4 Mature
   KLMA 20353 M8 GNG G4[Golgi] -> KLMA 20353 M8 GNG G4 mature[Golgi]  (Golgi)

8854. KLMA_20353_M8_GNG_G4_mature_GLER3_final demand
   KLMA_20353_mature -> KLMA_20353_folding  (endoplasmic reticulum)

8855. KLMA 20382 M9 ERAD2B
   KLMA_20382_M9_misf -> KLMA_20382_M9_misf_G1  (endoplasmic reticulum)

8856. KLMA 20382 M9 GPImisfoldII
   KLMA_20382_M9_misf_G3 -> KLMA_20382_M9_misf_G4  (endoplasmic reticulum)

8857. KLMA 20382 M9 sec Cue1p Ubc6p Ubc7p Hrd1p Hrd3p Der1p complex
   KLMA_20382_M9_misf_G4 -> KLMA_20382_M9_misf_G5  (endoplasmic reticulum)

8858. KLMA 20382 M9 ERADM2 sec Cue1p Ubc6p Ubc7p Doa10p complex
   KLMA_20382_M9_misf_G4 -> KLMA_20382_M9_misf_G5  (endoplasmic reticulum)

8859. KLMA_20382_degradation_misfolding_c
   KLMA 20382 misfolding -> KLMA 20382 subunit  (cytoplasm)

8860. r_KLMA_20382_subunit_degradation
   318 ATP + 318 H2O + KLMA 20382 subunit -> 318 H+ + 318 ADP + 318 phosphate + 14 L-glycine + 29 L-serine + 13 L-glutamate + 9 L-glutamine + 9 L-aspartate + 20 L-alanine + 10 L-asparagine + 2 L-arginine + 16 L-threonine + L-tryptophan + L-methionine + 30 L-leucine + 20 L-valine + 15 L-isoleucine + 18 L-lysine + 8 L-proline + 4 L-histidine + 20 L-phenylalanine + 7 L-tyrosine  (cytoplasm)

8861. KLMA 20382 M9 cycle accumulation
   KLMA_20382_M9_misf -> KLMA_20382_M9_misf2  (endoplasmic reticulum)

8862. KLMA 20382 M8 GLNG Golgi N linked glycosylation I sec Och1p complex
   GDP-alpha-D-mannose[Golgi] + KLMA 20382 M8[Golgi] -> GDP[Golgi] + KLMA 20382 M8 GNG G1[Golgi]  (Golgi)

8863. KLMA 20382 M8 GLNG Golgi N linked glycosylation II sec MPOLI complex
   GDP-alpha-D-mannose[Golgi] + KLMA 20382 M8 GNG G1[Golgi] -> GDP[Golgi] + KLMA 20382 M8 GNG G2[Golgi]  (Golgi)

8864. KLMA 20382 M8 GLNG Golgi N linked glycosylation III sec MPoLII complex
   7.8 GDP-alpha-D-mannose[Golgi] + KLMA 20382 M8 GNG G2[Golgi] -> 7.8 GDP[Golgi] + KLMA 20382 M8 GNG G3[Golgi]  (Golgi)

8865. KLMA 20382 M8 GLNG Golgi N linked glycosylation II sec Mnn1p Mnn2p Mnn5p complex
   GDP-alpha-D-mannose[Golgi] + KLMA 20382 M8 GNG G3[Golgi] -> GDP[Golgi] + KLMA 20382 M8 GNG G4[Golgi]  (Golgi)

8866. KLMA_20382_M8_GNG_G4 Mature
   KLMA 20382 M8 GNG G4[Golgi] -> KLMA 20382 M8 GNG G4 mature[Golgi]  (Golgi)

8867. KLMA_20419 folding into lp
   KLMA_20419_peptide -> KLMA_20419_folding  (lipid particle)

8868. KLMA_20419 Misfolding
   KLMA_20419_folding -> KLMA_20419_misfolding  (lipid particle)

8869. KLMA_20419 Misfolding
   KLMA_20419_misfolding -> KLMA_20419_subunit  (lipid particle)

8870. KLMA 20497 M9 ERAD2B
   KLMA_20497_M9_misf -> KLMA_20497_M9_misf_G1  (endoplasmic reticulum)

8871. KLMA 20497 M9 GPImisfoldII
   KLMA_20497_M9_misf_G3 -> KLMA_20497_M9_misf_G4  (endoplasmic reticulum)

8872. KLMA 20497 M9 sec Cue1p Ubc6p Ubc7p Hrd1p Hrd3p Der1p complex
   KLMA_20497_M9_misf_G4 -> KLMA_20497_M9_misf_G5  (endoplasmic reticulum)

8873. KLMA 20497 M9 ERADM2 sec Cue1p Ubc6p Ubc7p Doa10p complex
   KLMA_20497_M9_misf_G4 -> KLMA_20497_M9_misf_G5  (endoplasmic reticulum)

8874. KLMA_20497_degradation_misfolding_c
   KLMA 20497 misfolding -> KLMA 20497 subunit  (cytoplasm)

8875. r_KLMA_20497_subunit_degradation
   482 ATP + 482 H2O + KLMA 20497 subunit -> 482 H+ + 482 ADP + 482 phosphate + 19 L-glycine + 34 L-serine + 8 L-glutamate + 12 L-glutamine + 6 L-aspartate + 20 L-alanine + 13 L-asparagine + 9 L-arginine + 16 L-threonine + 5 L-cysteine + 7 L-tryptophan + 11 L-methionine + 58 L-leucine + 26 L-valine + 33 L-isoleucine + 11 L-lysine + 22 L-proline + 4 L-histidine + 35 L-phenylalanine + 23 L-tyrosine  (cytoplasm)

8876. KLMA 20497 M9 cycle accumulation
   KLMA_20497_M9_misf -> KLMA_20497_M9_misf2  (endoplasmic reticulum)

8877. KLMA 20497 M8 GLNG Golgi N linked glycosylation I sec Och1p complex
   2 GDP-alpha-D-mannose[Golgi] + KLMA 20497 M8[Golgi] -> 2 GDP[Golgi] + KLMA 20497 M8 GNG G1[Golgi]  (Golgi)

8878. KLMA 20497 M8 GLNG Golgi N linked glycosylation II sec MPOLI complex
   2 GDP-alpha-D-mannose[Golgi] + KLMA 20497 M8 GNG G1[Golgi] -> 2 GDP[Golgi] + KLMA 20497 M8 GNG G2[Golgi]  (Golgi)

8879. KLMA 20497 M8 GLNG Golgi N linked glycosylation III sec MPoLII complex
   15.6 GDP-alpha-D-mannose[Golgi] + KLMA 20497 M8 GNG G2[Golgi] -> 15.6 GDP[Golgi] + KLMA 20497 M8 GNG G3[Golgi]  (Golgi)

8880. KLMA 20497 M8 GLNG Golgi N linked glycosylation II sec Mnn1p Mnn2p Mnn5p complex
   2 GDP-alpha-D-mannose[Golgi] + KLMA 20497 M8 GNG G3[Golgi] -> 2 GDP[Golgi] + KLMA 20497 M8 GNG G4[Golgi]  (Golgi)

8881. KLMA_20497_M8_GNG_G4 Mature
   KLMA 20497 M8 GNG G4[Golgi] -> KLMA 20497 M8 GNG G4 mature[Golgi]  (Golgi)

8882. KLMA 20518 M9 ERAD2B
   KLMA_20518_M9_misf -> KLMA_20518_M9_misf_G1  (endoplasmic reticulum)

8883. KLMA 20518 M9 GPImisfoldII
   KLMA_20518_M9_misf_G3 -> KLMA_20518_M9_misf_G4  (endoplasmic reticulum)

8884. KLMA 20518 M9 sec Cue1p Ubc6p Ubc7p Hrd1p Hrd3p Der1p complex
   KLMA_20518_M9_misf_G4 -> KLMA_20518_M9_misf_G5  (endoplasmic reticulum)

8885. KLMA 20518 M9 ERADM2 sec Cue1p Ubc6p Ubc7p Doa10p complex
   KLMA_20518_M9_misf_G4 -> KLMA_20518_M9_misf_G5  (endoplasmic reticulum)

8886. KLMA_20518_degradation_misfolding_c
   KLMA 20518 misfolding -> KLMA 20518 subunit  (cytoplasm)

8887. r_KLMA_20518_subunit_degradation
   570 ATP + 570 H2O + KLMA 20518 subunit -> 570 H+ + 570 ADP + 570 phosphate + 28 L-glycine + 33 L-serine + 23 L-glutamate + 10 L-glutamine + 33 L-aspartate + 19 L-alanine + 26 L-asparagine + 20 L-arginine + 25 L-threonine + 5 L-cysteine + 16 L-tryptophan + 10 L-methionine + 40 L-leucine + 15 L-valine + 27 L-isoleucine + 22 L-lysine + 19 L-proline + 17 L-histidine + 24 L-phenylalanine + 28 L-tyrosine  (cytoplasm)

8888. KLMA 20518 M9 cycle accumulation
   KLMA_20518_M9_misf -> KLMA_20518_M9_misf2  (endoplasmic reticulum)

8889. KLMA 20518 M8 GLNG Golgi N linked glycosylation I sec Och1p complex
   4 GDP-alpha-D-mannose[Golgi] + KLMA 20518 M8[Golgi] -> 4 GDP[Golgi] + KLMA 20518 M8 GNG G1[Golgi]  (Golgi)

8890. KLMA 20518 M8 GLNG Golgi N linked glycosylation II sec MPOLI complex
   4 GDP-alpha-D-mannose[Golgi] + KLMA 20518 M8 GNG G1[Golgi] -> 4 GDP[Golgi] + KLMA 20518 M8 GNG G2[Golgi]  (Golgi)

8891. KLMA 20518 M8 GLNG Golgi N linked glycosylation III sec MPoLII complex
   31.2 GDP-alpha-D-mannose[Golgi] + KLMA 20518 M8 GNG G2[Golgi] -> 31.2 GDP[Golgi] + KLMA 20518 M8 GNG G3[Golgi]  (Golgi)

8892. KLMA 20518 M8 GLNG Golgi N linked glycosylation II sec Mnn1p Mnn2p Mnn5p complex
   4 GDP-alpha-D-mannose[Golgi] + KLMA 20518 M8 GNG G3[Golgi] -> 4 GDP[Golgi] + KLMA 20518 M8 GNG G4[Golgi]  (Golgi)

8893. KLMA_20518_M8_GNG_G4 Mature
   KLMA 20518 M8 GNG G4[Golgi] -> KLMA 20518 M8 GNG G4 mature[Golgi]  (Golgi)

8894. KLMA_20518_M8_GNG_G4_mature_GLER3_final demand
   KLMA_20518_mature -> KLMA_20518_folding  (endoplasmic reticulum)

8895. KLMA_20562_ERAD2B
   KLMA_20562_misf -> KLMA_20562_misf_G1  (endoplasmic reticulum)

8896. KLMA_20562_ER no real function3
   KLMA_20562_misf_G1 -> KLMA_20562_misf_G2  (endoplasmic reticulum)

8897. KLMA_20562_ER no real function4
   KLMA_20562_misf_G2 -> KLMA_20562_misf_G3  (endoplasmic reticulum)

8898. KLMA 20562 GPImisfoldII
   KLMA_20562_misf_G3 -> KLMA_20562_misf_G4  (endoplasmic reticulum)

8899. KLMA_20562_Survaliancecplx formation of misfoled protein_Yos9p_Hrd3p_Hrd1p_Usa1p_Der1p
   KLMA_20562_misf_G4 -> KLMA_20562_misf_G5  (endoplasmic reticulum)

8900. KLMA 20562 ERAD sec Dsk2p Rad23p Uba1p complex
   KLMA 20562 misf G6 -> KLMA 20562 misfolding  (cytoplasm)

8901. KLMA_20562_degradation_misfolding_c
   KLMA 20562 misfolding -> KLMA 20562 subunit  (cytoplasm)

8902. r_KLMA_20562_subunit_degradation
   318 ATP + 318 H2O + KLMA 20562 subunit -> 318 H+ + 318 ADP + 318 phosphate + 11 L-glycine + 24 L-serine + 15 L-glutamate + 13 L-glutamine + 12 L-aspartate + 12 L-alanine + 16 L-asparagine + 11 L-arginine + 19 L-threonine + 3 L-cysteine + L-tryptophan + 8 L-methionine + 17 L-leucine + 14 L-valine + 19 L-isoleucine + 10 L-lysine + 13 L-proline + 7 L-histidine + 11 L-phenylalanine + 10 L-tyrosine  (cytoplasm)

8903. KLMA_20562_cycle_accumulation
   KLMA_20562_misf -> KLMA_20562_misf2  (endoplasmic reticulum)

8904. KLMA_20562 Mature
   KLMA_20562[Golgi] -> KLMA 20562 mature[Golgi]  (Golgi)

8905. KLMA_20562_mature_GLER3_final demand
   KLMA_20562_mature -> KLMA_20562_folding  (endoplasmic reticulum)

8906. sec_Ypt1p_Uso1p_bug1p_Bet3p_Bet5p_Trs20p_Trs23p_Trs31p_Trs33p_complex_formation
   KLMA 70054 folding [vacuole] + KLMA 70075 folding [cytoplasm] + KLMA 20651 folding [cytoplasm] + KLMA 30248 folding[Golgi] [Golgi] + KLMA_40448_folding [endoplasmic reticulum] + KLMA 50462 folding [nucleus] + KLMA_60380_folding [endoplasmic reticulum] + KLMA_20562_folding [endoplasmic reticulum] + KLMA 60239 folding [cytoplasm] -> sec_Ypt1p_Uso1p_bug1p_Bet3p_Bet5p_Trs20p_Trs23p_Trs31p_Trs33p_complex[Golgi membrane] [Golgi membrane]

8907. KLMA_20667_DSB_PDI_II_PDI1_ERV2_Ero1p_complex Formation of folding complex with Kar2ATP and disulfide bond formation
   PDI-ox + KLMA_20667_Kar2ATPcplx -> PDI + KLMA_20667_DSB  (endoplasmic reticulum)

8908. KLMA 20667 DSB M9 GPImisfoldII
   KLMA_20667_DSB_M9_misf_G3 -> KLMA_20667_DSB_M9_misf_G4  (endoplasmic reticulum)

8909. KLMA_20667_DSB_M9_Survaliancecplx formation of misfoled protein_Yos9p_Hrd3p_Hrd1p_Usa1p_Der1p
   KLMA_20667_DSB_M9_misf_G4 -> KLMA_20667_DSB_M9_misf_G5  (endoplasmic reticulum)

8910. KLMA_20667_degradation_misfolding_c
   KLMA 20667 misfolding -> KLMA 20667 subunit  (cytoplasm)

8911. r_KLMA_20667_subunit_degradation
   691 ATP + 691 H2O + KLMA 20667 subunit -> 691 H+ + 691 ADP + 691 phosphate + 24 L-glycine + 41 L-serine + 43 L-glutamate + 19 L-glutamine + 42 L-aspartate + 21 L-alanine + 38 L-asparagine + 19 L-arginine + 29 L-threonine + 14 L-cysteine + 11 L-tryptophan + 9 L-methionine + 44 L-leucine + 29 L-valine + 24 L-isoleucine + 45 L-lysine + 18 L-proline + 6 L-histidine + 39 L-phenylalanine + 18 L-tyrosine  (cytoplasm)

8912. KLMA 20667 DSB M8 GLNG Golgi N linked glycosylation I sec Och1p complex
   5 GDP-alpha-D-mannose[Golgi] + KLMA 20667 DSB M8[Golgi] -> 5 GDP[Golgi] + KLMA 20667 DSB M8 GNG G1[Golgi]  (Golgi)

8913. KLMA 20667 DSB M8 GLNG Golgi N linked glycosylation II sec MPOLI complex
   5 GDP-alpha-D-mannose[Golgi] + KLMA 20667 DSB M8 GNG G1[Golgi] -> 5 GDP[Golgi] + KLMA 20667 DSB M8 GNG G2[Golgi]  (Golgi)

8914. KLMA 20667 DSB M8 GLNG Golgi N linked glycosylation III sec MPoLII complex
   39 GDP-alpha-D-mannose[Golgi] + KLMA 20667 DSB M8 GNG G2[Golgi] -> 39 GDP[Golgi] + KLMA 20667 DSB M8 GNG G3[Golgi]  (Golgi)

8915. KLMA 20667 DSB M8 GLNG Golgi N linked glycosylation II sec Mnn1p Mnn2p Mnn5p complex
   5 GDP-alpha-D-mannose[Golgi] + KLMA 20667 DSB M8 GNG G3[Golgi] -> 5 GDP[Golgi] + KLMA 20667 DSB M8 GNG G4[Golgi]  (Golgi)

8916. KLMA_20667_DSB_M8_GNG_G4 Mature
   KLMA 20667 DSB M8 GNG G4[Golgi] -> KLMA 20667 DSB M8 GNG G4 mature[Golgi]  (Golgi)

8917. KLMA_30127 folding into v
   KLMA 30127 peptide -> KLMA 30127 folding  (vacuole)

8918. sec_Arf1p_Sec3p_Sec5p_Sec6p_Sec8p_Sec10p_Sec15p_Exo70p_Exo84p_Sec4p_Chc1p_Clc1p_complex_formation
   KLMA 50522 folding [vacuole] + KLMA 60505 folding[Golgi] [Golgi] + KLMA 20264 folding [cytoplasm] + KLMA 30180 folding [cytoplasm] + KLMA 50374 folding [cytoplasm] + KLMA 70168 folding [cytoplasm] + KLMA 20081 folding [cytoplasm] + KLMA 50557 folding [cytoplasm] + KLMA 30694 folding [cytoplasm] + KLMA 30171 folding [cytoplasm] + KLMA 20078 folding [cytoplasm] + KLMA 30127 folding [vacuole] -> sec Arf1p Sec3p Sec5p Sec6p Sec8p Sec10p Sec15p Exo70p Exo84p Sec4p Chc1p Clc1p complex [cytoplasm]

8919. KLMA_30127 Misfolding
   KLMA 30127 folding -> KLMA 30127 misfolding  (vacuole)

8920. KLMA_30127 Misfolding
   KLMA 30127 misfolding -> KLMA 30127 subunit  (vacuole)

8921. KLMA_30141_ERAD2B
   KLMA_30141_misf -> KLMA_30141_misf_G1  (endoplasmic reticulum)

8922. KLMA_30141_ER no real function3
   KLMA_30141_misf_G1 -> KLMA_30141_misf_G2  (endoplasmic reticulum)

8923. KLMA_30141_ER no real function4
   KLMA_30141_misf_G2 -> KLMA_30141_misf_G3  (endoplasmic reticulum)

8924. KLMA 30141 GPImisfoldII
   KLMA_30141_misf_G3 -> KLMA_30141_misf_G4  (endoplasmic reticulum)

8925. KLMA_30141_Survaliancecplx formation of misfoled protein_Yos9p_Hrd3p_Hrd1p_Usa1p_Der1p
   KLMA_30141_misf_G4 -> KLMA_30141_misf_G5  (endoplasmic reticulum)

8926. KLMA 30141 ERAD sec Dsk2p Rad23p Uba1p complex
   KLMA 30141 misf G6 -> KLMA 30141 misfolding  (cytoplasm)

8927. KLMA_30141_degradation_misfolding_c
   KLMA 30141 misfolding -> KLMA 30141 subunit  (cytoplasm)

8928. r_KLMA_30141_subunit_degradation
   236 ATP + 236 H2O + KLMA 30141 subunit -> 236 H+ + 236 ADP + 236 phosphate + 10 L-glycine + 12 L-serine + 11 L-glutamate + 8 L-glutamine + 13 L-aspartate + 5 L-alanine + 11 L-asparagine + 13 L-arginine + 13 L-threonine + 2 L-cysteine + 2 L-tryptophan + L-methionine + 15 L-leucine + 22 L-valine + 6 L-isoleucine + 8 L-lysine + 4 L-proline + 4 L-histidine + 13 L-phenylalanine + 10 L-tyrosine  (cytoplasm)

8929. KLMA_30141_cycle_accumulation
   KLMA_30141_misf -> KLMA_30141_misf2  (endoplasmic reticulum)

8930. KLMA_30141 Mature
   KLMA_30141[Golgi] -> KLMA 30141 mature[Golgi]  (Golgi)

8931. KLMA_30248_ERAD2B
   KLMA_30248_misf -> KLMA_30248_misf_G1  (endoplasmic reticulum)

8932. KLMA_30248_ER no real function3
   KLMA_30248_misf_G1 -> KLMA_30248_misf_G2  (endoplasmic reticulum)

8933. KLMA_30248_ER no real function4
   KLMA_30248_misf_G2 -> KLMA_30248_misf_G3  (endoplasmic reticulum)

8934. KLMA 30248 GPImisfoldII
   KLMA_30248_misf_G3 -> KLMA_30248_misf_G4  (endoplasmic reticulum)

8935. KLMA_30248_Survaliancecplx formation of misfoled protein_Yos9p_Hrd3p_Hrd1p_Usa1p_Der1p
   KLMA_30248_misf_G4 -> KLMA_30248_misf_G5  (endoplasmic reticulum)

8936. KLMA 30248 ERAD sec Dsk2p Rad23p Uba1p complex
   KLMA 30248 misf G6 -> KLMA 30248 misfolding  (cytoplasm)

8937. KLMA_30248_degradation_misfolding_c
   KLMA 30248 misfolding -> KLMA 30248 subunit  (cytoplasm)

8938. r_KLMA_30248_subunit_degradation
   270 ATP + 270 H2O + KLMA 30248 subunit -> 270 H+ + 270 ADP + 270 phosphate + 10 L-glycine + 22 L-serine + 12 L-glutamate + 6 L-glutamine + 12 L-aspartate + 9 L-alanine + 14 L-asparagine + 7 L-arginine + 16 L-threonine + 5 L-cysteine + 3 L-tryptophan + 6 L-methionine + 21 L-leucine + 14 L-valine + 13 L-isoleucine + 14 L-lysine + 7 L-proline + L-histidine + 11 L-phenylalanine + 6 L-tyrosine  (cytoplasm)

8939. KLMA_30248_cycle_accumulation
   KLMA_30248_misf -> KLMA_30248_misf2  (endoplasmic reticulum)

8940. KLMA_30248 Mature
   KLMA_30248[Golgi] -> KLMA 30248 mature[Golgi]  (Golgi)

8941. KLMA 30248 mature transportFromGolgiToOthercompartment
   KLMA 30248 mature[Golgi] -> KLMA 30248 folding[Golgi]  (Golgi)

8942. KLMA_30417_ERAD2B
   KLMA_30417_misf -> KLMA_30417_misf_G1  (endoplasmic reticulum)

8943. KLMA_30417_ER no real function3
   KLMA_30417_misf_G1 -> KLMA_30417_misf_G2  (endoplasmic reticulum)

8944. KLMA_30417_ER no real function4
   KLMA_30417_misf_G2 -> KLMA_30417_misf_G3  (endoplasmic reticulum)

8945. KLMA 30417 GPImisfoldII
   KLMA_30417_misf_G3 -> KLMA_30417_misf_G4  (endoplasmic reticulum)

8946. KLMA_30417_Survaliancecplx formation of misfoled protein_Yos9p_Hrd3p_Hrd1p_Usa1p_Der1p
   KLMA_30417_misf_G4 -> KLMA_30417_misf_G5  (endoplasmic reticulum)

8947. KLMA 30417 ERAD sec Dsk2p Rad23p Uba1p complex
   KLMA 30417 misf G6 -> KLMA 30417 misfolding  (cytoplasm)

8948. KLMA_30417_degradation_misfolding_c
   KLMA 30417 misfolding -> KLMA 30417 subunit  (cytoplasm)

8949. r_KLMA_30417_subunit_degradation
   791 ATP + 791 H2O + KLMA 30417 subunit -> 791 H+ + 791 ADP + 791 phosphate + 36 L-glycine + 67 L-serine + 35 L-glutamate + 32 L-glutamine + 37 L-aspartate + 34 L-alanine + 46 L-asparagine + 14 L-arginine + 31 L-threonine + 4 L-cysteine + 5 L-tryptophan + 13 L-methionine + 60 L-leucine + 45 L-valine + 26 L-isoleucine + 59 L-lysine + 14 L-proline + 9 L-histidine + 29 L-phenylalanine + 14 L-tyrosine  (cytoplasm)

8950. KLMA_30417_cycle_accumulation
   KLMA_30417_misf -> KLMA_30417_misf2  (endoplasmic reticulum)

8951. KLMA_30417 Mature
   KLMA_30417[Golgi] -> KLMA 30417 mature[Golgi]  (Golgi)

8952. KLMA_30483_ERAD2B
   KLMA_30483_misf -> KLMA_30483_misf_G1  (endoplasmic reticulum)

8953. KLMA_30483_ER no real function3
   KLMA_30483_misf_G1 -> KLMA_30483_misf_G2  (endoplasmic reticulum)

8954. KLMA_30483_ER no real function4
   KLMA_30483_misf_G2 -> KLMA_30483_misf_G3  (endoplasmic reticulum)

8955. KLMA 30483 GPImisfoldII
   KLMA_30483_misf_G3 -> KLMA_30483_misf_G4  (endoplasmic reticulum)

8956. KLMA 30483 sec Cue1p Ubc6p Ubc7p Hrd1p Hrd3p Der1p complex
   KLMA_30483_misf_G4 -> KLMA_30483_misf_G5  (endoplasmic reticulum)

8957. KLMA_30483_ERADM2_sec_Cue1p_Ubc6p_Ubc7p_Doa10p_complex
   KLMA_30483_misf_G4 -> KLMA_30483_misf_G5  (endoplasmic reticulum)

8958. KLMA 30483 ERAD sec Dsk2p Rad23p Uba1p complex
   KLMA 30483 misf G6 -> KLMA 30483 misfolding  (cytoplasm)

8959. KLMA_30483_degradation_misfolding_c
   KLMA 30483 misfolding -> KLMA 30483 subunit  (cytoplasm)

8960. r_KLMA_30483_subunit_degradation
   438 ATP + 438 H2O + KLMA 30483 subunit -> 438 H+ + 438 ADP + 438 phosphate + 21 L-glycine + 37 L-serine + 20 L-glutamate + 18 L-glutamine + 9 L-aspartate + 28 L-alanine + 19 L-asparagine + 9 L-arginine + 25 L-threonine + L-cysteine + L-tryptophan + 9 L-methionine + 29 L-leucine + 17 L-valine + 23 L-isoleucine + 23 L-lysine + 16 L-proline + 4 L-histidine + 18 L-phenylalanine + 11 L-tyrosine  (cytoplasm)

8961. KLMA_30483_cycle_accumulation
   KLMA_30483_misf -> KLMA_30483_misf2  (endoplasmic reticulum)

8962. KLMA_30483 Mature
   KLMA_30483[Golgi] -> KLMA 30483 mature[Golgi]  (Golgi)

8963. KLMA 30502 OG M1 M9 ERAD2B
   KLMA_30502_OG_M1_M9_misf -> KLMA_30502_OG_M1_M9_misf_G1  (endoplasmic reticulum)

8964. KLMA 30502 OG M1 M9 GPImisfoldII
   KLMA_30502_OG_M1_M9_misf_G3 -> KLMA_30502_OG_M1_M9_misf_G4  (endoplasmic reticulum)

8965. KLMA 30502 OG M1 M9 sec Cue1p Ubc6p Ubc7p Hrd1p Hrd3p Der1p complex
   KLMA_30502_OG_M1_M9_misf_G4 -> KLMA_30502_OG_M1_M9_misf_G5  (endoplasmic reticulum)

8966. KLMA 30502 OG M1 M9 ERADM2 sec Cue1p Ubc6p Ubc7p Doa10p complex
   KLMA_30502_OG_M1_M9_misf_G4 -> KLMA_30502_OG_M1_M9_misf_G5  (endoplasmic reticulum)

8967. KLMA_30502_degradation_misfolding_c
   KLMA 30502 misfolding -> KLMA 30502 subunit  (cytoplasm)

8968. r_KLMA_30502_subunit_degradation
   1281 ATP + 1281 H2O + KLMA 30502 subunit -> 1281 H+ + 1281 ADP + 1281 phosphate + 28 L-glycine + 152 L-serine + 106 L-glutamate + 22 L-glutamine + 58 L-aspartate + 66 L-alanine + 48 L-asparagine + 15 L-arginine + 120 L-threonine + 3 L-cysteine + L-tryptophan + 12 L-methionine + 61 L-leucine + 89 L-valine + 65 L-isoleucine + 62 L-lysine + 28 L-proline + 17 L-histidine + 20 L-phenylalanine + 14 L-tyrosine  (cytoplasm)

8969. KLMA 30502 OG M1 M9 cycle accumulation
   KLMA_30502_OG_M1_M9_misf -> KLMA_30502_OG_M1_M9_misf2  (endoplasmic reticulum)

8970. KLMA 30502 OG M1 M8 GLNG Golgi N linked glycosylation I sec Och1p complex
   5 GDP-alpha-D-mannose[Golgi] + KLMA 30502 OG M1 M8[Golgi] -> 5 GDP[Golgi] + KLMA 30502 OG M1 M8 GNG G1[Golgi]  (Golgi)

8971. KLMA 30502 OG M1 M8 GLNG Golgi N linked glycosylation II sec MPOLI complex
   5 GDP-alpha-D-mannose[Golgi] + KLMA 30502 OG M1 M8 GNG G1[Golgi] -> 5 GDP[Golgi] + KLMA 30502 OG M1 M8 GNG G2[Golgi]  (Golgi)

8972. KLMA 30502 OG M1 M8 GLNG Golgi N linked glycosylation III sec MPoLII complex
   39 GDP-alpha-D-mannose[Golgi] + KLMA 30502 OG M1 M8 GNG G2[Golgi] -> 39 GDP[Golgi] + KLMA 30502 OG M1 M8 GNG G3[Golgi]  (Golgi)

8973. KLMA 30502 OG M1 M8 GLNG Golgi N linked glycosylation II sec Mnn1p Mnn2p Mnn5p complex
   5 GDP-alpha-D-mannose[Golgi] + KLMA 30502 OG M1 M8 GNG G3[Golgi] -> 5 GDP[Golgi] + KLMA 30502 OG M1 M8 GNG G4[Golgi]  (Golgi)

8974. KLMA 30502 OG M1 M8 GNG G4 GLOG Golgi O linked manosylation I sec Kre2p ktr1p ktr3p complex
   15 GDP-alpha-D-mannose[Golgi] + KLMA 30502 OG M1 M8 GNG G4[Golgi] -> 15 GDP[Golgi] + KLMA 30502 OG M1 M8 GNG G4 GOG G1[Golgi]  (Golgi)

8975. KLMA 30502 OG M1 M8 GNG G4 GLOG Golgi O linked manosylation II sec Mnn1p complex
   10 GDP-alpha-D-mannose[Golgi] + KLMA 30502 OG M1 M8 GNG G4 GOG G1[Golgi] -> 10 GDP[Golgi] + KLMA 30502 OG M1 M8 GNG G4 GOG G2[Golgi]  (Golgi)

8976. KLMA_30502_OG_M1_M8_GNG_G4_GOG_G2 Mature
   KLMA 30502 OG M1 M8 GNG G4 GOG G2[Golgi] -> KLMA 30502 OG M1 M8 GNG G4 GOG G2 mature[Golgi]  (Golgi)

8977. KLMA 30512 M9 ERAD2B
   KLMA_30512_M9_misf -> KLMA_30512_M9_misf_G1  (endoplasmic reticulum)

8978. KLMA 30512 M9 GPImisfoldII
   KLMA_30512_M9_misf_G3 -> KLMA_30512_M9_misf_G4  (endoplasmic reticulum)

8979. KLMA 30512 M9 sec Cue1p Ubc6p Ubc7p Hrd1p Hrd3p Der1p complex
   KLMA_30512_M9_misf_G4 -> KLMA_30512_M9_misf_G5  (endoplasmic reticulum)

8980. KLMA 30512 M9 ERADM2 sec Cue1p Ubc6p Ubc7p Doa10p complex
   KLMA_30512_M9_misf_G4 -> KLMA_30512_M9_misf_G5  (endoplasmic reticulum)

8981. KLMA_30512_degradation_misfolding_c
   KLMA 30512 misfolding -> KLMA 30512 subunit  (cytoplasm)

8982. r_KLMA_30512_subunit_degradation
   403 ATP + 403 H2O + KLMA 30512 subunit -> 403 H+ + 403 ADP + 403 phosphate + 15 L-glycine + 19 L-serine + 27 L-glutamate + 11 L-glutamine + 20 L-aspartate + 15 L-alanine + 14 L-asparagine + 18 L-arginine + 7 L-threonine + 4 L-cysteine + 14 L-tryptophan + 8 L-methionine + 29 L-leucine + 20 L-valine + 18 L-isoleucine + 17 L-lysine + 11 L-proline + 7 L-histidine + 21 L-phenylalanine + 16 L-tyrosine  (cytoplasm)

8983. KLMA 30512 M9 cycle accumulation
   KLMA_30512_M9_misf -> KLMA_30512_M9_misf2  (endoplasmic reticulum)

8984. KLMA 30512 M8 GLNG Golgi N linked glycosylation I sec Och1p complex
   GDP-alpha-D-mannose[Golgi] + KLMA 30512 M8[Golgi] -> GDP[Golgi] + KLMA 30512 M8 GNG G1[Golgi]  (Golgi)

8985. KLMA 30512 M8 GLNG Golgi N linked glycosylation II sec MPOLI complex
   GDP-alpha-D-mannose[Golgi] + KLMA 30512 M8 GNG G1[Golgi] -> GDP[Golgi] + KLMA 30512 M8 GNG G2[Golgi]  (Golgi)

8986. KLMA 30512 M8 GLNG Golgi N linked glycosylation III sec MPoLII complex
   7.8 GDP-alpha-D-mannose[Golgi] + KLMA 30512 M8 GNG G2[Golgi] -> 7.8 GDP[Golgi] + KLMA 30512 M8 GNG G3[Golgi]  (Golgi)

8987. KLMA 30512 M8 GLNG Golgi N linked glycosylation II sec Mnn1p Mnn2p Mnn5p complex
   GDP-alpha-D-mannose[Golgi] + KLMA 30512 M8 GNG G3[Golgi] -> GDP[Golgi] + KLMA 30512 M8 GNG G4[Golgi]  (Golgi)

8988. KLMA_30512_M8_GNG_G4 Mature
   KLMA 30512 M8 GNG G4[Golgi] -> KLMA 30512 M8 GNG G4 mature[Golgi]  (Golgi)

8989. KLMA_30512_M8_GNG_G4_mature_GLER3_final demand
   KLMA_30512_mature -> KLMA_30512_folding  (endoplasmic reticulum)

8990. KLMA 40137 M9 ERAD2B
   KLMA_40137_M9_misf -> KLMA_40137_M9_misf_G1  (endoplasmic reticulum)

8991. KLMA 40137 M9 GPImisfoldII
   KLMA_40137_M9_misf_G3 -> KLMA_40137_M9_misf_G4  (endoplasmic reticulum)

8992. KLMA 40137 M9 sec Cue1p Ubc6p Ubc7p Hrd1p Hrd3p Der1p complex
   KLMA_40137_M9_misf_G4 -> KLMA_40137_M9_misf_G5  (endoplasmic reticulum)

8993. KLMA 40137 M9 ERADM2 sec Cue1p Ubc6p Ubc7p Doa10p complex
   KLMA_40137_M9_misf_G4 -> KLMA_40137_M9_misf_G5  (endoplasmic reticulum)

8994. KLMA_40137_degradation_misfolding_c
   KLMA 40137 misfolding -> KLMA 40137 subunit  (cytoplasm)

8995. r_KLMA_40137_subunit_degradation
   726 ATP + 726 H2O + KLMA 40137 subunit -> 726 H+ + 726 ADP + 726 phosphate + 35 L-glycine + 40 L-serine + 23 L-glutamate + 16 L-glutamine + 23 L-aspartate + 44 L-alanine + 29 L-asparagine + 21 L-arginine + 33 L-threonine + 6 L-cysteine + 15 L-tryptophan + 10 L-methionine + 73 L-leucine + 41 L-valine + 39 L-isoleucine + 22 L-lysine + 22 L-proline + 10 L-histidine + 32 L-phenylalanine + 26 L-tyrosine  (cytoplasm)

8996. KLMA 40137 M9 cycle accumulation
   KLMA_40137_M9_misf -> KLMA_40137_M9_misf2  (endoplasmic reticulum)

8997. KLMA 40137 M8 GLNG Golgi N linked glycosylation I sec Och1p complex
   GDP-alpha-D-mannose[Golgi] + KLMA 40137 M8[Golgi] -> GDP[Golgi] + KLMA 40137 M8 GNG G1[Golgi]  (Golgi)

8998. KLMA 40137 M8 GLNG Golgi N linked glycosylation II sec MPOLI complex
   GDP-alpha-D-mannose[Golgi] + KLMA 40137 M8 GNG G1[Golgi] -> GDP[Golgi] + KLMA 40137 M8 GNG G2[Golgi]  (Golgi)

8999. KLMA 40137 M8 GLNG Golgi N linked glycosylation III sec MPoLII complex
   7.8 GDP-alpha-D-mannose[Golgi] + KLMA 40137 M8 GNG G2[Golgi] -> 7.8 GDP[Golgi] + KLMA 40137 M8 GNG G3[Golgi]  (Golgi)

9000. KLMA 40137 M8 GLNG Golgi N linked glycosylation II sec Mnn1p Mnn2p Mnn5p complex
   GDP-alpha-D-mannose[Golgi] + KLMA 40137 M8 GNG G3[Golgi] -> GDP[Golgi] + KLMA 40137 M8 GNG G4[Golgi]  (Golgi)